Genome-scale model of Yarrowia lipolytica W29 (yhong075-sketch/iyali26_gem): N-Glycan biosynthesis
Organism: Yarrowia lipolytica
11 reactions and 18 genes.

1. alpha 1,2-mannosyltransferase (R141), EC 2.4.1.132
   Beta-D-Mannosyldiacetylchitobiosyldiphosphodolichol + GDP-D-mannose => (alpha-D-Mannosyl)4-beta-D-mannosyl-diacetylchitobiosyldiphosphodolichol + GDP + Ps hs 18 1 18 1  (Golgi apparatus)
   Genes: COBRAProtein159 or COBRAProtein157 or COBRAProtein155 or COBRAProtein156 or COBRAProtein158 or COBRAProtein160

2. beta-1,4 mannosyltransferase (R173), EC 2.4.1.142
   GDP-D-mannose + N,N'-Diacetylchitobiosyldiphosphodolichol => GDP + Beta-D-Mannosyldiacetylchitobiosyldiphosphodolichol  (cytoplasm)
   Genes: COBRAProtein209

3. dolichol kinase (R287), EC 2.7.1.108
   CTP + Dolichol C15H28O => Ps hs 18 1 18 1 + CDP + Dolichol phosphate  (cytoplasm)
   Genes: COBRAProtein287

4. dolichyl-phosphate D-mannosyltransferase (R288), EC 2.4.1.83
   GDP-D-mannose [cytoplasm] + Dolichol phosphate [cytoplasm] => GDP [cytoplasm] + Dolichyl phosphate D mannose [endoplasmic reticulum]
   Genes: COBRAProtein290 and COBRAProtein289 and COBRAProtein288

5. dolichyl-phosphate-mannose--protein mannosyltransferase (R289), EC 2.4.1.109
   Dolichyl phosphate D mannose => Ps hs 18 1 18 1 + Dolichol phosphate + Mannan  (endoplasmic reticulum)
   Genes: COBRAProtein291 or COBRAProtein292 or COBRAProtein293

6. GDPmannose:dolichyl-phosphate O-beta-D-mannosyltransferase (R2102)
   Dolichol phosphate + GDP-D-mannose => Dolichyl phosphate D mannose + GDP  (endoplasmic reticulum)
   Genes: COBRAProtein290 and COBRAProtein289 and COBRAProtein288

7. UDP-N-Acetyl-D-glucosamine:dolichyl-phosphate N-Acetyl-D-glucosamine phosphotransferase (R2106)
   Dolichol phosphate + UDP-N-acetyl-D-glucosamine <=> UMP + N-Acetyl-D-glucosaminyldiphosphodolichol  (endoplasmic reticulum)
   Genes: COBRAProtein1016

8. UDP-N-Acetyl-D-glucosamine:N-acetyl-D-glucosaminyl diphosphodolichol N-acetyl-D-glucosaminyltransferase (R2105)
   UDP-N-acetyl-D-glucosamine + N-Acetyl-D-glucosaminyldiphosphodolichol => UDP + N,N'-Diacetylchitobiosyldiphosphodolichol  (endoplasmic reticulum)
   Genes: COBRAProtein1015

9. UDPglucose:dolichyl-phosphate beta-D-glucosyltransferase (R2138)
   Dolichol phosphate + UDPglucose <=> UDP + Dolichyl beta-D-glucosyl phosphate  (endoplasmic reticulum)
   Genes: COBRAProtein1021

10. Dolichyl-diphosphate phosphohydrolase (R2177)
   H2O + Dolichyl diphosphate => 3 Ps hs 18 1 18 1 + Phosphate + Dolichol phosphate  (cytoplasm)
   Genes: COBRAProtein1030

11. Dolichyl-diphosphate phosphohydrolase (R2181)
   H2O + Dolichyl diphosphate => 3 Ps hs 18 1 18 1 + Dolichol phosphate + Phosphate  (endoplasmic reticulum)
   Genes: COBRAProtein1030

Genes: COBRAProtein159, COBRAProtein157, COBRAProtein155, COBRAProtein156, COBRAProtein158, COBRAProtein160, COBRAProtein209, COBRAProtein287, COBRAProtein290, COBRAProtein289, COBRAProtein288, COBRAProtein291, COBRAProtein292, COBRAProtein293, COBRAProtein1015, COBRAProtein1016, COBRAProtein1021, COBRAProtein1030